A KEGG organism pathway
Organism: Pseudomonas fluorescens UK4 (Prokaryotes > Bacteria > other Gammaproteobacteria > Pseudomonas)
Projected from a reference pathway through KEGG orthologs, so not all of it need apply to this organism.

Reactions:
- Anthraniloyl-CoA => 2-Amino-5-oxocyclohex-1-enecarbonyl-CoA. Anthraniloyl-CoA + Oxygen + 2 NADH + 2 H+ <=> 2-Amino-5-oxocyclohex-1-enecarbonyl-CoA + H2O + 2 NAD+ (R03998, EC 1.14.13.40). Catalysed by anthraniloyl-CoA monooxygenase: HZ99_07200.
- Anthraniloyl-CoA => 2-Amino-5-oxocyclohex-1-enecarbonyl-CoA. Anthraniloyl-CoA + Oxygen + 2 NADPH + 2 H+ <=> 2-Amino-5-oxocyclohex-1-enecarbonyl-CoA + H2O + 2 NADP+ (R03999, EC 1.14.13.40). Catalysed by anthraniloyl-CoA monooxygenase: HZ99_07200.
- Phenol => 4-Hydroxybenzoate. 4-Hydroxybenzoate <=> Phenol + CO2 (R01238, EC 4.1.1.61). Catalysed by flavin prenyltransferase: HZ99_13660.
- Crotonoyl-CoA => (S)-3-Hydroxybutanoyl-CoA. (S)-3-Hydroxybutanoyl-CoA <=> Crotonoyl-CoA + H2O (R03026, EC 4.2.1.17). Catalysed by enoyl-CoA hydratase: HZ99_02645, HZ99_03310.
- Benzonitrile => Benzoate. Benzonitrile + 2 H2O <=> Benzoate + Ammonia (R05591, EC 3.5.5.1). Catalysed by nitrilase: HZ99_03125, HZ99_07185.
- Benzamide => Benzoate. Benzamide + H2O <=> Benzoate + Ammonia (R05590, EC 3.5.1.4). Catalysed by amidase: HZ99_06845, HZ99_16575, HZ99_24700.

The pathway described above: Aminobenzoate degradation - Pseudomonas fluorescens UK4
KEGG pathway pfn00627
Class: Metabolism > Xenobiotics biodegradation and metabolism
